Reactions with no subsystem in Pseudomonas aeruginosa PAO1
Subsystem of pair5_40-250REF (csiro/PLUM), a genome-scale metabolic model of Pseudomonas aeruginosa PAO1. It holds 21 reactions and 13 genes.

reaction | equation | compartment | EC | gene rule | PMID
(3R)-3-Hydroxybutanoyl-[acyl-carrier protein]:NADP+ oxidoreductase | Acetoacetyl-ACP + H+ + NADPH -> (3R)-3-Hydroxybutanoyl-[acyl-carrier protein] + NADP+ | cytosol | - | PA1827 or PA4148 or PA4162 or PA3106 or PA3106 or PA4786 or PA5524 or fabG [PA2967] | -
alpha 1,3-glucosyltransferase | Pseudomonas aeruginosa LPS core precursor 3 + KDO2-lipidA + 3 UDPglucose -> Pseudomonas aeruginosa LPS core precursor 4 + KDO2-lipidA + 3 UDP | cytosol | - | waaG [PA5010] | -
L-rhamnotransferase | 2 dTDP-6-deoxy-L-mannose + Pseudomonas aeruginosa LPS core precursor 4 + KDO2-lipidA -> Pseudomonas aeruginosa LPS core precursor 5 + KDO2-lipidA + 2 dTDP | cytosol | - | - | -
Pseudomonas aeruginosa LPS lumped L-ala and CONH2 addition reaction | Pseudomonas aeruginosa LPS core precursor 7 + KDO2-lipidA + L-Alanine + Carbamoyl phosphate -> Pseudomonas aeruginosa LPS core + KDO2-lipidA + H2O + Phosphate | cytosol | - | - | -
CDPdiacylglycerol:sn-glycerol-3-phosphate 3-phosphatidyltransferase reversible | 0.02 CDPdiacylglycerol + sn-Glycerol 3-phosphate <-> CMP + 0.02 phosphatidylglycerophosphate + H+ | cytosol | - | pgsA [PA2584] | -
phosphatidylserine decarboxylase | 0.02 phosphatidylserine -> 0.02 phosphatidylethanolamine + CO2 | cytosol | - | psd [PA4957] | -
3-dehydroquinate dehydratase | 3-Dehydroquinate <-> 3-Dehydroshikimate + H2O | cytosol | - | aroQ1 [PA4846] or aroQ2 [PA0245] | -
shikimate dehydrogenase | 3-Dehydroshikimate + H+ + NADPH <-> Shikimate + NADP+ | cytosol | - | aroE [PA0025] | -
Carboxylesterase | Cocaine + H2O -> Benzoate + Ecgonine methyl ester + H+ | cytosol | - | - | -
S-(hydroxymethyl)glutathione dehydrogenase Methane metabolism EC:1.1.1.284 | S-(hydroxymethyl)glutathione(1-) + NAD+ -> S-Formylglutathione + NADH + H+ | cytosol | - | - | -
UDP glucosyltransferase diacylglycerol | 0.01 Monoglucosyl 1 2 diacylglycerol + UDPglucose -> 0.01 Diglucosyl 1 2 diacylglycerol + H+ + UDP | cytosol | - | - | -
Decanoyl acyl carrier proteinmalonyl acyl carrier protein C acyltransferase | Decanoyl acyl carrier protein + Malonyl acyl carrier protein + H+ -> 3 Oxododecanoyl acyl carrier protein + Acyl carrier Protein + CO2 | cytosol | - | - | -
NADH oxidase H2O forming | 2 H+ + 2 NADH + O2 -> 2 H2O + 2 NAD+ | cytosol | - | - | -
Palmitoyl-lipoteichoic acid synthesis (n=24), linked, glucose substituted | Palmitoyllipoteichoic acid (n=24) + 24 UDPglucose -> Palmitoyllipoteichoic acid (n=24) + 24 UDP | cytosol | - | - | -
Fatty acid enoyl isomerase FabM reaction | Trans Tetradec 2 enoyl acyl carrier protein -> Cis Tetradec 2 enoyl acyl carrier protein | cytosol | - | - | -
Phospholipase A2(C18:1,C18:1) | Phosphatidyl choline(plasmodium,C18:1,C18:1) + H2O -> Lysophosphatidyl choline(plasmodium,C18:1) + Octadecenoate (n-C18:1) + H+ | cytosol | - | - | -
Nicotinate-nucleotide phospho-D-ribosyltransferase | Dimethylbenzimidazole + Nicotinate D-ribonucleotide -> Nicotinate + N1-(5-Phospho-alpha-D-ribosyl)-5,6-dimethylbenzimidazole + H+ | cytosol | - | - | -
Diacylglycerol Kinase(C16:0,C18:1) | Diacylglycerol(plasmodium,C16:0,C18:1) + ATP -> Phosphatidic acid(plasmodium,C16:0,C18:1) + ADP + H+ | cytosol | - | - | -
ATRZCH | Atrazine + H2O -> Chloride + Hydroxyatrazine + H+ | cytosol | 3.8.1.8 | - | -
Phosphatidyl ethanolamine phospholipaseC(C18:2,C18:2) | Phosphatidyl ethanolamine(plasmodium,C18:2,C18:2) + H2O -> Diacylglycerol(plasmodium,C18:2,C18:2) + Ethanolamine phosphate C2H7NO4P + H+ | cytosol | - | - | -
L-phenylalanine oxidoreductase (decarboxylating) | L-Phenylalanine + O2 -> 2 Phenylacetamide C8H9NO + CO2 + H2O | cytosol | - | - | -